# Benzoate degradation - Shewanella sp. LZH-2
KEGG pathway shel00362
Organism: Shewanella sp. LZH-2 (Prokaryotes > Bacteria > other Gammaproteobacteria > Shewanella)
Projected from a reference pathway through KEGG orthologs, so not all of it need apply to this organism.
Only part of this genome's gene assignments is listed here.
Class: Metabolism > Xenobiotics biodegradation and metabolism

## Reactions
Cyclohexane-1-carboxylate => trans-4-Hydroxycyclohexanecarboxylate. Cyclohexane-1-carboxylate + 2 Reduced ferredoxin + Oxygen + 2 H+ <=> trans-4-Hydroxycyclohexanecarboxylate + 2 Oxidized ferredoxin + H2O (R13327, EC 1.14.15.40). Catalysed by ferredoxin, 2Fe-2S: fdx (JM642_09460).
3-Oxoadipyl-CoA => Succinyl-CoA + Acetyl-CoA. Succinyl-CoA + Acetyl-CoA <=> CoA + 3-Oxoadipyl-CoA (R00829, EC 2.3.1.16). Catalysed by acetyl-CoA acyltransferase: fadA (JM642_00065), fadI (JM642_07305).
3-Hydroxypimeloyl-CoA => 3-Oxopimeloyl-CoA. 3-Hydroxypimeloyl-CoA + NAD+ <=> 3-Oxopimeloyl-CoA + NADH + H+ (R05305, EC 1.1.1.35). Catalysed by 3-hydroxyacyl-CoA dehydrogenase / enoyl-CoA hydratase / 3-hydroxybutyryl-CoA epimerase: fadJ (JM642_07310); 3-hydroxyacyl-CoA dehydrogenase / enoyl-CoA hydratase / 3-hydroxybutyryl-CoA epimerase / enoyl-CoA isomerase: fadB (JM642_00070).
3-Oxopimeloyl-CoA => Glutaryl-CoA. 3-Oxopimeloyl-CoA + CoA <=> Glutaryl-CoA + Acetyl-CoA (R05586, EC 2.3.1.16). Catalysed by acetyl-CoA acyltransferase: fadA, fadI.
Crotonoyl-CoA => (S)-3-Hydroxybutanoyl-CoA. (S)-3-Hydroxybutanoyl-CoA <=> Crotonoyl-CoA + H2O (R03026, EC 4.2.1.17). Catalysed by 3-hydroxyacyl-CoA dehydrogenase / enoyl-CoA hydratase / 3-hydroxybutyryl-CoA epimerase: fadJ; 3-hydroxyacyl-CoA dehydrogenase / enoyl-CoA hydratase / 3-hydroxybutyryl-CoA epimerase / enoyl-CoA isomerase: fadB.
Acetoacetyl-CoA => Acetyl-CoA. 2 Acetyl-CoA <=> CoA + Acetoacetyl-CoA (R00238, EC 2.3.1.16, 2.3.1.9). Catalysed by acetyl-CoA C-acetyltransferase: JM642_13170; acetyl-CoA acyltransferase: fadA, fadI.
